A KEGG organism pathway
Organism: Mucilaginibacter cryoferens (Prokaryotes > Bacteria > Bacteroidota > Mucilaginibacter)
The steps and any description are KEGG's general ones. This genome's genes are matched to them by orthology.
Only part of this genome's gene assignments is listed here.

Reaction sequence 1 (genes listed for only part of it)
1. IMP => Xanthosine 5'-phosphate. IMP + NAD+ + H2O <=> Xanthosine 5'-phosphate + NADH + H+ (R01130, EC 1.1.1.205). Catalysed by IMP dehydrogenase: guaB (HDF20_17625).
2. Xanthosine 5'-phosphate => GMP. ATP + Xanthosine 5'-phosphate + Ammonia <=> AMP + Diphosphate + GMP (R01230, EC 6.3.5.2). Catalysed by GMP synthase (glutamine-hydrolysing): guaA (HDF20_21960). Alternatively: ATP + Xanthosine 5'-phosphate + L-Glutamine + H2O <=> AMP + Diphosphate + GMP + L-Glutamate (R01231, EC 6.3.5.2). Catalysed by GMP synthase (glutamine-hydrolysing): guaA.
3. GMP <=> GDP. Reaction R00332.
4. GDP <=> GTP. Reaction R00330.

Further reactions
* UMP <=> UDP. ATP + UMP <=> ADP + UDP (R00158, EC 2.7.4.22). Catalysed by uridylate kinase: pyrH (HDF20_28755).
* dCTP => dUTP. dCTP + H2O <=> dUTP + Ammonia (R02325, EC 3.5.4.13). Catalysed by dCTP deaminase: dcd (HDF20_05860).

Name of this pathway: Nucleotide metabolism - Mucilaginibacter cryoferens
KEGG pathway muf01232
Class: Pathway map
